Biotin metabolism - Turicibacter sp. KK003
KEGG pathway tuk00780
Organism: Turicibacter sp. KK003 (Prokaryotes > Bacteria > other Bacillota > Turicibacter)
Projected from a reference pathway through KEGG orthologs, so not all of it need apply to this organism.
Only part of this genome's gene assignments is listed here.
Class: Metabolism > Metabolism of cofactors and vitamins

[Pimeloyl-ACP biosynthesis, BioC-BioH pathway, malonyl-ACP => pimeloyl-ACP (module M00572, partly present)]
1. Malonyl-[acyl-carrier protein] => Malonyl-[acp] methyl ester. Reaction R09543.
2. Malonyl-[acp] methyl ester => 3-Ketoglutaryl-[acp] methyl ester. Malonyl-[acp] methyl ester + Malonyl-[acyl-carrier protein] <=> 3-Ketoglutaryl-[acp] methyl ester + CO2 + Acyl-carrier protein (R10115, EC 2.3.1.179). Catalysed by 3-oxoacyl-[acyl-carrier-protein] synthase II: fabF (VXM77_10905).
3. 3-Ketoglutaryl-[acp] methyl ester => 3-Hydroxyglutaryl-[acp] methyl ester. 3-Ketoglutaryl-[acp] methyl ester + NADPH + H+ <=> 3-Hydroxyglutaryl-[acp] methyl ester + NADP+ (R10116, EC 1.1.1.100). Catalysed by 3-oxoacyl-[acyl-carrier protein] reductase: fabG (VXM77_10910).
4. 3-Hydroxyglutaryl-[acp] methyl ester => Enoylglutaryl-[acp] methyl ester. 3-Hydroxyglutaryl-[acp] methyl ester <=> Enoylglutaryl-[acp] methyl ester + H2O (R10117, EC 4.2.1.59). Catalysed by 3-hydroxyacyl-[acyl-carrier-protein] dehydratase: fabZ (VXM77_10900).
5. Enoylglutaryl-[acp] methyl ester => Glutaryl-[acp] methyl ester. Reaction R10118.
6. Glutaryl-[acp] methyl ester => 3-Ketopimeloyl-[acp] methyl ester. Glutaryl-[acp] methyl ester + Malonyl-[acyl-carrier protein] <=> 3-Ketopimeloyl-[acp] methyl ester + CO2 + Acyl-carrier protein (R10119, EC 2.3.1.179). Catalysed by 3-oxoacyl-[acyl-carrier-protein] synthase II: fabF.
7. 3-Ketopimeloyl-[acp] methyl ester => 3-Hydroxypimeloyl-[acp] methyl ester. 3-Ketopimeloyl-[acp] methyl ester + NADPH + H+ <=> 3-Hydroxypimeloyl-[acp] methyl ester + NADP+ (R10120, EC 1.1.1.100). Catalysed by 3-oxoacyl-[acyl-carrier protein] reductase: fabG.
8. 3-Hydroxypimeloyl-[acp] methyl ester => Enoylpimeloyl-[acp] methyl ester. 3-Hydroxypimeloyl-[acp] methyl ester <=> Enoylpimeloyl-[acp] methyl ester + H2O (R10121, EC 4.2.1.59). Catalysed by 3-hydroxyacyl-[acyl-carrier-protein] dehydratase: fabZ.
9. Enoylpimeloyl-[acp] methyl ester => Pimeloyl-[acyl-carrier protein] methyl ester. Reaction R10122.
10. Pimeloyl-[acyl-carrier protein] methyl ester => Pimeloyl-[acyl-carrier protein]. Reaction R09725.
